Pathway: Teichoic acid biosynthesis - Methanosphaera sp. BMS
KEGG pathway metb00552
Organism: Methanosphaera sp. BMS (Prokaryotes > Archaea > Methanobacteriota > Methanosphaera)
Genes are placed on KEGG's reference pathway by orthology. The organism may not use every step.
Only part of this genome's gene assignments is listed here.
Class: Metabolism > Glycan biosynthesis and metabolism

## Reactions
  di-trans,poly-cis-Undecaprenyl diphosphate => di-trans,poly-cis-Undecaprenyl phosphate. di-trans,poly-cis-Undecaprenyl diphosphate + H2O <=> di-trans,poly-cis-Undecaprenyl phosphate + Orthophosphate (R05627, EC 3.6.1.27). Catalysed by undecaprenyl-diphosphatase: AW729_07255.
